Haemophilus_influenzae_Rd_KW20_SEED_model (yw595/SEED): Glutamine, Glutamate, Aspartate and Asparagine Biosynthesis
Organism: Haemophilus influenzae Rd KW20
5 reactions and 5 genes.

1. L-Asparagine amidohydrolase, EC 3.5.1.38
   H2O + L-Asparagine -> NH3 + L-Aspartate  (cytosol)
   Genes: peg.713

2. L-Aspartate ammonia-lyase, EC 4.3.1.1
   L-Aspartate <-> NH3 + Fumarate  (cytosol)
   Genes: peg.505

3. L-Aspartate:2-oxoglutarate aminotransferase, EC 2.6.1.1
   2-Oxoglutarate + L-Aspartate <-> L-Glutamate + Oxaloacetate  (cytosol)
   Genes: peg.1533

4. L-Glutamate:ammonia ligase (ADP-forming), EC 6.3.1.2
   ATP + NH3 + L-Glutamate -> ADP + Phosphate + L-Glutamine + H+  (cytosol)
   Genes: peg.833

5. L-Glutamate racemase, EC 5.1.1.3
   L-Glutamate <-> D-Glutamate  (cytosol)
   Genes: peg.1653